A KEGG organism pathway
Organism: Shigella flexneri NCTC1 (serotype 2a) (Prokaryotes > Bacteria > Enterobacteria > Shigella) (part 1 of 2)
Derived from the reference map by orthology, which does not show that the pathway is active here.

Reaction sequence 1
Step 1: L-Glutamate => L-Glutamyl-tRNA(Glu). tRNA(Glu) + L-Glutamate + ATP <=> L-Glutamyl-tRNA(Glu) + Diphosphate + AMP (R05578, EC 6.1.1.17). Catalysed by glutamyl-tRNA synthetase: gltX (NCTC1_02703).
Step 2: L-Glutamyl-tRNA(Glu) => (S)-4-Amino-5-oxopentanoate. L-Glutamyl-tRNA(Glu) + NADPH + H+ <=> (S)-4-Amino-5-oxopentanoate + tRNA(Glu) + NADP+ (R04109, EC 1.2.1.70). Catalysed by glutamyl-tRNA reductase: hemA (NCTC1_01279).
Step 3: (S)-4-Amino-5-oxopentanoate => 5-Aminolevulinate. 5-Aminolevulinate <=> (S)-4-Amino-5-oxopentanoate (R02272, EC 5.4.3.8). Catalysed by glutamate-1-semialdehyde 2,1-aminomutase: hemL (NCTC1_00149).
Step 4: 5-Aminolevulinate => Porphobilinogen. 2 5-Aminolevulinate <=> Porphobilinogen + 2 H2O (R00036, EC 4.2.1.24). Catalysed by porphobilinogen synthase: hemB (NCTC1_00262).
Step 5: Porphobilinogen => Hydroxymethylbilane. 4 Porphobilinogen + H2O <=> Hydroxymethylbilane + 4 Ammonia (R00084, EC 2.5.1.61). Catalysed by hydroxymethylbilane synthase: hemC (NCTC1_04195).
Step 6: Hydroxymethylbilane => Uroporphyrinogen III. Hydroxymethylbilane <=> Uroporphyrinogen III + H2O (R03165, EC 4.2.1.75). Catalysed by uroporphyrinogen-III synthase: hemD (NCTC1_04194).
Step 7: Uroporphyrinogen III => Coproporphyrinogen III. Uroporphyrinogen III <=> Coproporphyrinogen III + 4 CO2 (R03197, EC 4.1.1.37). Catalysed by uroporphyrinogen decarboxylase: hemE (NCTC1_04416).
Step 8: Coproporphyrinogen III => Protoporphyrinogen IX. Coproporphyrinogen III + Oxygen <=> Protoporphyrinogen IX + 2 CO2 + 2 H2O (R03220, EC 1.3.3.3). Catalysed by coproporphyrinogen III oxidase: hemF (NCTC1_02736). Alternatively: Coproporphyrinogen III + 2 S-Adenosyl-L-methionine <=> Protoporphyrinogen IX + 2 CO2 + 2 L-Methionine + 2 5'-Deoxyadenosine (R06895, EC 1.3.98.3). Catalysed by oxygen-independent coproporphyrinogen III oxidase: hemN_2 (NCTC1_04262).
Step 9: Protoporphyrinogen IX => Protoporphyrin. Protoporphyrinogen IX + 3 Quinone <=> Protoporphyrin + 3 Hydroquinone (R09489, EC 1.3.5.3). Catalysed by menaquinone-dependent protoporphyrinogen oxidase: hemG (NCTC1_04243).
Step 10: Protoporphyrin => Heme. Protoporphyrin + Fe2+ <=> Heme + 2 H+ (R00310, EC 4.98.1.1). Catalysed by protoporphyrin/coproporphyrin ferrochelatase: hemH (NCTC1_00434).

Reaction sequence 2
Step 1: Malonyl-[acyl-carrier protein] => Malonyl-[acp] methyl ester. S-Adenosyl-L-methionine + Malonyl-[acyl-carrier protein] <=> S-Adenosyl-L-homocysteine + Malonyl-[acp] methyl ester (R09543, EC 2.1.1.197). Catalysed by malonyl-CoA O-methyltransferase: bioC (NCTC1_00734).
Step 2: Malonyl-[acp] methyl ester => 3-Ketoglutaryl-[acp] methyl ester. Malonyl-[acp] methyl ester + Malonyl-[acyl-carrier protein] <=> 3-Ketoglutaryl-[acp] methyl ester + CO2 + Acyl-carrier protein (R10115, EC 2.3.1.179, 2.3.1.41). Catalysed by 3-oxoacyl-[acyl-carrier-protein] synthase I: fabB (NCTC1_02634); 3-oxoacyl-[acyl-carrier-protein] synthase II: fabF (NCTC1_01152).
Step 3: 3-Ketoglutaryl-[acp] methyl ester => 3-Hydroxyglutaryl-[acp] methyl ester. 3-Ketoglutaryl-[acp] methyl ester + NADPH + H+ <=> 3-Hydroxyglutaryl-[acp] methyl ester + NADP+ (R10116, EC 1.1.1.100). Catalysed by 3-oxoacyl-[acyl-carrier protein] reductase: fabG_1 (NCTC1_01150).
Step 4: 3-Hydroxyglutaryl-[acp] methyl ester => Enoylglutaryl-[acp] methyl ester. 3-Hydroxyglutaryl-[acp] methyl ester <=> Enoylglutaryl-[acp] methyl ester + H2O (R10117, EC 4.2.1.59). Catalysed by 3-hydroxyacyl-[acyl-carrier-protein] dehydratase: fabZ (NCTC1_00176).
Step 5: Enoylglutaryl-[acp] methyl ester => Glutaryl-[acp] methyl ester. Enoylglutaryl-[acp] methyl ester + NADPH + H+ <=> Glutaryl-[acp] methyl ester + NADP+ (R10118, EC 1.3.1.10). Catalysed by enoyl-[acyl-carrier protein] reductase I: fabI (NCTC1_01368).
Step 6: Glutaryl-[acp] methyl ester => 3-Ketopimeloyl-[acp] methyl ester. Glutaryl-[acp] methyl ester + Malonyl-[acyl-carrier protein] <=> 3-Ketopimeloyl-[acp] methyl ester + CO2 + Acyl-carrier protein (R10119, EC 2.3.1.179, 2.3.1.41). Catalysed by 3-oxoacyl-[acyl-carrier-protein] synthase I: fabB; 3-oxoacyl-[acyl-carrier-protein] synthase II: fabF.
Step 7: 3-Ketopimeloyl-[acp] methyl ester => 3-Hydroxypimeloyl-[acp] methyl ester. 3-Ketopimeloyl-[acp] methyl ester + NADPH + H+ <=> 3-Hydroxypimeloyl-[acp] methyl ester + NADP+ (R10120, EC 1.1.1.100). Catalysed by 3-oxoacyl-[acyl-carrier protein] reductase: fabG_1.
Step 8: 3-Hydroxypimeloyl-[acp] methyl ester => Enoylpimeloyl-[acp] methyl ester. 3-Hydroxypimeloyl-[acp] methyl ester <=> Enoylpimeloyl-[acp] methyl ester + H2O (R10121, EC 4.2.1.59). Catalysed by 3-hydroxyacyl-[acyl-carrier-protein] dehydratase: fabZ.
Step 9: Enoylpimeloyl-[acp] methyl ester => Pimeloyl-[acyl-carrier protein] methyl ester. Enoylpimeloyl-[acp] methyl ester + NADPH + H+ <=> Pimeloyl-[acyl-carrier protein] methyl ester + NADP+ (R10122, EC 1.3.1.10). Catalysed by enoyl-[acyl-carrier protein] reductase I: fabI.
Step 10: Pimeloyl-[acyl-carrier protein] methyl ester => Pimeloyl-[acyl-carrier protein]. Pimeloyl-[acyl-carrier protein] methyl ester + H2O <=> Pimeloyl-[acyl-carrier protein] + Methanol (R09725, EC 3.1.1.85). Catalysed by pimeloyl-[acyl-carrier protein] methyl ester esterase: bioH (NCTC1_03715).

Reaction sequence 3
Step 1: GTP => 2,5-Diamino-6-(5-phospho-D-ribosylamino)pyrimidin-4(3H)-one. GTP + 4 H2O <=> Formate + 2,5-Diamino-6-(5-phospho-D-ribosylamino)pyrimidin-4(3H)-one + 2 Orthophosphate (R00425, EC 3.5.4.25). Catalysed by GTP cyclohydrolase II: ribA (NCTC1_01354).
Step 2: 2,5-Diamino-6-(5-phospho-D-ribosylamino)pyrimidin-4(3H)-one => 5-Amino-6-(5'-phosphoribosylamino)uracil. 2,5-Diamino-6-(5-phospho-D-ribosylamino)pyrimidin-4(3H)-one + H2O <=> 5-Amino-6-(5'-phosphoribosylamino)uracil + Ammonia (R03459, EC 3.5.4.26). Catalysed by diaminohydroxyphosphoribosylaminopyrimidine deaminase / 5-amino-6-(5-phosphoribosylamino)uracil reductase: ribD (NCTC1_00361).
Step 3: 5-Amino-6-(5'-phosphoribosylamino)uracil => 5-Amino-6-(5'-phospho-D-ribitylamino)uracil. 5-Amino-6-(5'-phospho-D-ribitylamino)uracil + NADP+ <=> 5-Amino-6-(5'-phosphoribosylamino)uracil + NADPH + H+ (R03458, EC 1.1.1.193). Catalysed by diaminohydroxyphosphoribosylaminopyrimidine deaminase / 5-amino-6-(5-phosphoribosylamino)uracil reductase: ribD.
Step 4: 5-Amino-6-(5'-phospho-D-ribitylamino)uracil => 5-Amino-6-(1-D-ribitylamino)uracil. 5-Amino-6-(5'-phospho-D-ribitylamino)uracil + H2O <=> 5-Amino-6-(1-D-ribitylamino)uracil + Orthophosphate (R07280, EC 3.1.3.104). Catalysed by FMN hydrolase / 5-amino-6-(5-phospho-D-ribitylamino)uracil phosphatase: yfnB (NCTC1_04206).
Step 5: New starting compound: D-Ribulose 5-phosphate => L-3,4-Dihydroxybutan-2-one 4-phosphate. D-Ribulose 5-phosphate <=> L-3,4-Dihydroxybutan-2-one 4-phosphate + Formate (R07281, EC 4.1.99.12). Catalysed by 3,4-dihydroxy 2-butanone 4-phosphate synthase: ribB (NCTC1_03337).
Step 6: 5-Amino-6-(1-D-ribitylamino)uracil + L-3,4-Dihydroxybutan-2-one 4-phosphate => 6,7-Dimethyl-8-(D-ribityl)lumazine. 5-Amino-6-(1-D-ribitylamino)uracil + L-3,4-Dihydroxybutan-2-one 4-phosphate <=> 6,7-Dimethyl-8-(D-ribityl)lumazine + 2 H2O + Orthophosphate (R04457, EC 2.5.1.78). Catalysed by 6,7-dimethyl-8-ribityllumazine synthase: ribE_1 (NCTC1_00362).
Step 7: 6,7-Dimethyl-8-(D-ribityl)lumazine => Riboflavin. 2 6,7-Dimethyl-8-(D-ribityl)lumazine <=> Riboflavin + 5-Amino-6-(1-D-ribitylamino)uracil (R00066, EC 2.5.1.9). Catalysed by riboflavin synthase: ribE_2 (NCTC1_01834).
Step 8: Riboflavin => FMN. ATP + Riboflavin <=> ADP + FMN (R00549, EC 2.7.1.26). Catalysed by riboflavin kinase / FMN adenylyltransferase: ribF (NCTC1_00022).
Step 9: FMN => FAD. ATP + FMN <=> Diphosphate + FAD (R00161, EC 2.7.7.2). Catalysed by riboflavin kinase / FMN adenylyltransferase: ribF.

Reaction sequence 4
Step 1: Chorismate <=> Isochorismate (R01717, EC 5.4.4.2). Catalysed by menaquinone-specific isochorismate synthase: menF (NCTC1_02578).
Step 2: Isochorismate => 2-Succinyl-5-enolpyruvyl-6-hydroxy-3-cyclohexene-1-carboxylate. Isochorismate + 2-Oxoglutarate <=> 2-Succinyl-5-enolpyruvyl-6-hydroxy-3-cyclohexene-1-carboxylate + CO2 (R08165, EC 2.2.1.9). Catalysed by 2-succinyl-5-enolpyruvyl-6-hydroxy-3-cyclohexene-1-carboxylate synthase: menD (NCTC1_02577).
Step 3: 2-Succinyl-5-enolpyruvyl-6-hydroxy-3-cyclohexene-1-carboxylate => (1R,6R)-6-Hydroxy-2-succinylcyclohexa-2,4-diene-1-carboxylate. 2-Succinyl-5-enolpyruvyl-6-hydroxy-3-cyclohexene-1-carboxylate <=> (1R,6R)-6-Hydroxy-2-succinylcyclohexa-2,4-diene-1-carboxylate + Pyruvate (R08166, EC 4.2.99.20). Catalysed by 2-succinyl-6-hydroxy-2,4-cyclohexadiene-1-carboxylate synthase: menH (NCTC1_02576).
Step 4: (1R,6R)-6-Hydroxy-2-succinylcyclohexa-2,4-diene-1-carboxylate => 2-Succinylbenzoate. 2-Succinylbenzoate + H2O <=> (1R,6R)-6-Hydroxy-2-succinylcyclohexa-2,4-diene-1-carboxylate (R04031, EC 4.2.1.113). Catalysed by o-succinylbenzoate synthase: menC (NCTC1_02574).
Step 5: 2-Succinylbenzoate => 2-Succinylbenzoyl-CoA. ATP + 2-Succinylbenzoate + CoA <=> AMP + Diphosphate + 2-Succinylbenzoyl-CoA (R04030, EC 6.2.1.26). Catalysed by o-succinylbenzoate---CoA ligase: menE (NCTC1_02573).
Step 6: 2-Succinylbenzoyl-CoA => 1,4-Dihydroxy-2-naphthoyl-CoA. 2-Succinylbenzoyl-CoA <=> 1,4-Dihydroxy-2-naphthoyl-CoA + H2O (R07263, EC 4.1.3.36). Catalysed by naphthoate synthase: menB (NCTC1_02575).
Step 7: 1,4-Dihydroxy-2-naphthoyl-CoA => 1,4-Dihydroxy-2-naphthoate. 1,4-Dihydroxy-2-naphthoyl-CoA + H2O <=> 1,4-Dihydroxy-2-naphthoate + CoA (R07262, EC 3.1.2.28). Catalysed by 1,4-dihydroxy-2-naphthoyl-CoA hydrolase: ydiI (NCTC1_01861).
Step 8: 1,4-Dihydroxy-2-naphthoate + all-trans-Polyprenyl diphosphate => Demethylmenaquinol. all-trans-Polyprenyl diphosphate + 1,4-Dihydroxy-2-naphthoate <=> Demethylmenaquinol + Diphosphate + CO2 (R10757, EC 2.5.1.74). Catalysed by 1,4-dihydroxy-2-naphthoate polyprenyltransferase: menA (NCTC1_04338).
Step 9: Demethylmenaquinol => Menaquinol. Demethylmenaquinol + S-Adenosyl-L-methionine <=> Menaquinol + S-Adenosyl-L-homocysteine (R09736, EC 2.1.1.163). Catalysed by demethylmenaquinone methyltransferase / 2-methoxy-6-polyprenyl-1,4-benzoquinol methylase: ubiE (NCTC1_04228).

Reaction sequence 5
Step 1: Chorismate <=> 4-Hydroxybenzoate. 4-Hydroxybenzoate + Pyruvate <=> Chorismate (R01302, EC 4.1.3.40). Catalysed by chorismate lyase: ubiC (NCTC1_04529).
Step 2: 4-Hydroxybenzoate + all-trans-Polyprenyl diphosphate => 4-Hydroxy-3-polyprenylbenzoate. all-trans-Polyprenyl diphosphate + 4-Hydroxybenzoate <=> 4-Hydroxy-3-polyprenylbenzoate + Diphosphate (R05000, EC 2.5.1.39). Catalysed by 4-hydroxybenzoate polyprenyltransferase: ubiA (NCTC1_04528).
Step 3: 4-Hydroxy-3-polyprenylbenzoate => 2-Polyprenylphenol. 2-Polyprenylphenol + CO2 <=> 4-Hydroxy-3-polyprenylbenzoate (R04985, EC 4.1.1.98). Catalysed by 4-hydroxy-3-polyprenylbenzoate decarboxylase: ubiD (NCTC1_04236); flavin prenyltransferase: ubiX (NCTC1_02622), pad1 (NCTC1_03040).
Step 4: 2-Polyprenylphenol => 2-Polyprenyl-6-hydroxyphenol. 2-Polyprenylphenol + NADPH + H+ + Oxygen <=> 2-Polyprenyl-6-hydroxyphenol + NADP+ + H2O (R08768, EC 1.14.13.240). Catalysed by 2-polyprenylphenol 6-hydroxylase: visC (NCTC1_03181).
Step 5: 2-Polyprenyl-6-hydroxyphenol => 2-Polyprenyl-6-methoxyphenol. 2-Polyprenyl-6-hydroxyphenol + S-Adenosyl-L-methionine <=> 2-Polyprenyl-6-methoxyphenol + S-Adenosyl-L-homocysteine (R08769, EC 2.1.1.222). Catalysed by 2-polyprenyl-6-hydroxyphenyl methylase / 3-demethylubiquinone-9 3-methyltransferase: ubiG (NCTC1_02544).
Step 6: 2-Polyprenyl-6-methoxyphenol => 2-Methoxy-6-all-trans-polyprenyl-1,4-benzoquinol. 2-Polyprenyl-6-methoxyphenol + Oxygen <=> 2-Methoxy-6-all-trans-polyprenyl-1,4-benzoquinol + H2O (R12658, EC 1.14.13.-). Catalysed by 2-octaprenyl-6-methoxyphenol hydroxylase: ubiH (NCTC1_03182).
Step 7: 2-Methoxy-6-all-trans-polyprenyl-1,4-benzoquinol => 5-Methoxy-2-methyl-3-(all-trans-polyprenyl)benzene-1,4-diol. S-Adenosyl-L-methionine + 2-Methoxy-6-all-trans-polyprenyl-1,4-benzoquinol <=> S-Adenosyl-L-homocysteine + 5-Methoxy-2-methyl-3-(all-trans-polyprenyl)benzene-1,4-diol (R09737, EC 2.1.1.201). Catalysed by demethylmenaquinone methyltransferase / 2-methoxy-6-polyprenyl-1,4-benzoquinol methylase: ubiE.
Step 8: 5-Methoxy-2-methyl-3-(all-trans-polyprenyl)benzene-1,4-diol => 3-Demethylubiquinol. 5-Methoxy-2-methyl-3-(all-trans-polyprenyl)benzene-1,4-diol + Reduced acceptor + Oxygen <=> 3-Demethylubiquinol + Acceptor + H2O (R12067, EC 1.14.99.60). Catalysed by 3-demethoxyubiquinol 3-hydroxylase: ubiF (NCTC1_00668).
Step 9: 3-Demethylubiquinol => Ubiquinol. S-Adenosyl-L-methionine + 3-Demethylubiquinol <=> S-Adenosyl-L-homocysteine + Ubiquinol (R12657, EC 2.1.1.64). Catalysed by 2-polyprenyl-6-hydroxyphenyl methylase / 3-demethylubiquinone-9 3-methyltransferase: ubiG.

Reaction sequence 6 (genes listed for only part of it)
Step 1: GTP => Formamidopyrimidine nucleoside triphosphate. GTP + H2O <=> Formamidopyrimidine nucleoside triphosphate (R00428, EC 3.5.4.16). Catalysed by GTP cyclohydrolase IA: folE (NCTC1_02459).
Step 2: Formamidopyrimidine nucleoside triphosphate => 2,5-Diaminopyrimidine nucleoside triphosphate. Formamidopyrimidine nucleoside triphosphate + H2O <=> 2,5-Diaminopyrimidine nucleoside triphosphate + Formate (R05046, EC 3.5.4.16). Catalysed by GTP cyclohydrolase IA: folE.
Step 3: 2,5-Diaminopyrimidine nucleoside triphosphate <=> 2,5-Diamino-6-(5'-triphosphoryl-3',4'-trihydroxy-2'-oxopentyl)-amino-4-oxopyrimidine (R05048, EC 3.5.4.16). Catalysed by GTP cyclohydrolase IA: folE.
Step 4: 2,5-Diamino-6-(5'-triphosphoryl-3',4'-trihydroxy-2'-oxopentyl)-amino-4-oxopyrimidine => 7,8-Dihydroneopterin 3'-triphosphate. 7,8-Dihydroneopterin 3'-triphosphate + H2O <=> 2,5-Diamino-6-(5'-triphosphoryl-3',4'-trihydroxy-2'-oxopentyl)-amino-4-oxopyrimidine (R04639, EC 3.5.4.16). Catalysed by GTP cyclohydrolase IA: folE.
Step 5: 7,8-Dihydroneopterin 3'-triphosphate => Dihydroneopterin phosphate. 7,8-Dihydroneopterin 3'-triphosphate + H2O <=> Dihydroneopterin phosphate + Diphosphate (R04638, EC 3.6.1.67). Catalysed by dihydroneopterin triphosphate diphosphatase: nudB (NCTC1_02030).
Step 6: Dihydroneopterin phosphate => 7,8-Dihydroneopterin. Reaction R04621. No gene is listed for this step.
  Alternative to steps 5-6: 7,8-Dihydroneopterin 3'-triphosphate => 7,8-Dihydroneopterin. 7,8-Dihydroneopterin 3'-triphosphate + 3 H2O <=> 7,8-Dihydroneopterin + 3 Orthophosphate (R04620, EC 3.1.3.1). Catalysed by alkaline phosphatase: phoA (NCTC1_00241).
Step 7: 7,8-Dihydroneopterin => 6-(Hydroxymethyl)-7,8-dihydropterin. 7,8-Dihydroneopterin <=> Glycolaldehyde + 6-(Hydroxymethyl)-7,8-dihydropterin (R03504, EC 4.1.2.25). Catalysed by 7,8-dihydroneopterin aldolase/epimerase/oxygenase: folB (NCTC1_03356).
Step 8: 6-(Hydroxymethyl)-7,8-dihydropterin => 6-Hydroxymethyl-7,8-dihydropterin diphosphate. ATP + 6-(Hydroxymethyl)-7,8-dihydropterin <=> AMP + 6-Hydroxymethyl-7,8-dihydropterin diphosphate (R03503, EC 2.7.6.3). Catalysed by 2-amino-4-hydroxy-6-hydroxymethyldihydropteridine diphosphokinase: folK (NCTC1_00137).
Step 9: From the product of step 7: 6-(Hydroxymethyl)-7,8-dihydropterin => Dihydropteroate. 6-(Hydroxymethyl)-7,8-dihydropterin + 4-Aminobenzoate <=> Dihydropteroate + H2O (R03066, EC 2.5.1.15). Catalysed by dihydropteroate synthase: folP (NCTC1_03492).
Step 10: From the product of step 8: 6-Hydroxymethyl-7,8-dihydropterin diphosphate => Dihydropteroate. 6-Hydroxymethyl-7,8-dihydropterin diphosphate + 4-Aminobenzoate <=> Diphosphate + Dihydropteroate (R03067, EC 2.5.1.15). Catalysed by dihydropteroate synthase: folP.
Step 11: Dihydropteroate => Dihydrofolate. ATP + Dihydropteroate + L-Glutamate <=> ADP + Orthophosphate + Dihydrofolate (R02237, EC 6.3.2.12, 6.3.2.17). Catalysed by dihydrofolate synthase / folylpolyglutamate synthase: folC (NCTC1_02626).
Step 12: Dihydrofolate <=> Tetrahydrofolate. Tetrahydrofolate + NAD+ <=> Dihydrofolate + NADH + H+ (R00936, EC 1.5.1.3). Catalysed by dihydrofolate reductase: folA (NCTC1_00045). Alternatively: Tetrahydrofolate + NADP+ <=> Dihydrofolate + NADPH + H+ (R00939, EC 1.5.1.3). Catalysed by dihydrofolate reductase: folA.

Reaction sequence 7 (genes listed for only part of it)
Step 1: Sulfur-carrier protein => Adenylyl-[sulfur-carrier protein]. Sulfur-carrier protein + ATP <=> Adenylyl-[sulfur-carrier protein] + Diphosphate (R07459, EC 2.7.7.73). Catalysed by sulfur carrier protein ThiS adenylyltransferase: thiF_2 (NCTC1_04410).
Step 2: Adenylyl-[sulfur-carrier protein] => Thiocarboxy-[sulfur-carrier protein]. [Enzyme]-S-sulfanylcysteine + Adenylyl-[sulfur-carrier protein] + Reduced acceptor <=> AMP + Thiocarboxy-[sulfur-carrier protein] + [Enzyme]-cysteine + Acceptor (R07461, EC 2.8.1.4). Catalysed by tRNA uracil 4-sulfurtransferase: thiI (NCTC1_00370).
Step 3: New starting compound: L-Tyrosine => Iminoglycine. L-Tyrosine + S-Adenosyl-L-methionine + Reduced acceptor <=> Iminoglycine + 4-Cresol + 5'-Deoxyadenosine + L-Methionine + Acceptor (R10246, EC 4.1.99.19). Catalysed by 2-iminoacetate synthase: thiH (NCTC1_04407).
Step 4: 1-Deoxy-D-xylulose 5-phosphate + Iminoglycine + Thiocarboxy-[sulfur-carrier protein] => 2-[(2R,5Z)-2-Carboxy-4-methylthiazol-5(2H)-ylidene]ethyl phosphate. 1-Deoxy-D-xylulose 5-phosphate + Iminoglycine + Thiocarboxy-[sulfur-carrier protein] <=> 2-[(2R,5Z)-2-Carboxy-4-methylthiazol-5(2H)-ylidene]ethyl phosphate + Sulfur-carrier protein + 2 H2O (R10247, EC 2.8.1.10). Catalysed by thiazole synthase: thiG (NCTC1_04408).
Step 5: 2-[(2R,5Z)-2-Carboxy-4-methylthiazol-5(2H)-ylidene]ethyl phosphate => 2-(2-Carboxy-4-methylthiazol-5-yl)ethyl phosphate. Reaction R09977. No gene is listed for this step.
Step 6: New starting compound: Aminoimidazole ribotide => 4-Amino-2-methyl-5-(phosphooxymethyl)pyrimidine. Aminoimidazole ribotide + S-Adenosyl-L-methionine <=> 4-Amino-2-methyl-5-(phosphooxymethyl)pyrimidine + 5'-Deoxyadenosine + L-Methionine + Formate + CO (R03472, EC 4.1.99.17). Catalysed by phosphomethylpyrimidine synthase: thiC (NCTC1_04412).
Step 7: 4-Amino-2-methyl-5-(phosphooxymethyl)pyrimidine => 4-Amino-5-hydroxymethyl-2-methylpyrimidine diphosphate. ATP + 4-Amino-2-methyl-5-(phosphooxymethyl)pyrimidine <=> ADP + 4-Amino-5-hydroxymethyl-2-methylpyrimidine diphosphate (R04509, EC 2.7.4.7). Catalysed by hydroxymethylpyrimidine/phosphomethylpyrimidine kinase: thiD (NCTC1_02380).
Step 8: 4-Amino-5-hydroxymethyl-2-methylpyrimidine diphosphate + 2-(2-Carboxy-4-methylthiazol-5-yl)ethyl phosphate => Thiamin monophosphate. 4-Amino-5-hydroxymethyl-2-methylpyrimidine diphosphate + 2-(2-Carboxy-4-methylthiazol-5-yl)ethyl phosphate <=> Thiamin monophosphate + Diphosphate + CO2 (R10712, EC 2.5.1.3). Catalysed by thiamine-phosphate pyrophosphorylase: thiE (NCTC1_04411).
Step 9: Thiamin monophosphate => Thiamin diphosphate. ATP + Thiamin monophosphate <=> ADP + Thiamin diphosphate (R00617, EC 2.7.4.16). Catalysed by thiamine-monophosphate kinase: thiL (NCTC1_00364).

Reaction sequence 8
Step 1: L-Glutamyl-tRNA(Glu) => (S)-4-Amino-5-oxopentanoate. Reaction R04109 (hemA), as in step 2 of reaction sequence 1.
Step 2: (S)-4-Amino-5-oxopentanoate => 5-Aminolevulinate. Reaction R02272 (hemL), as in step 3 of reaction sequence 1.
Step 3: 5-Aminolevulinate => Porphobilinogen. Reaction R00036 (hemB), as in step 4 of reaction sequence 1.
Step 4: Porphobilinogen => Hydroxymethylbilane. Reaction R00084 (hemC), as in step 5 of reaction sequence 1.
Step 5: Hydroxymethylbilane => Uroporphyrinogen III. Reaction R03165 (hemD), as in step 6 of reaction sequence 1.
Step 6: Uroporphyrinogen III => Precorrin 2. 2 S-Adenosyl-L-methionine + Uroporphyrinogen III <=> 2 S-Adenosyl-L-homocysteine + Precorrin 2 (R03194, EC 2.1.1.107). Catalysed by uroporphyrin-III C-methyltransferase / precorrin-2 dehydrogenase / sirohydrochlorin ferrochelatase: cysG (NCTC1_03667); uroporphyrin-III C-methyltransferase: hemX (NCTC1_04193).
Step 7: Precorrin 2 => Sirohydrochlorin. Precorrin 2 + NAD+ <=> Sirohydrochlorin + NADH + H+ (R03947, EC 1.3.1.76). Catalysed by uroporphyrin-III C-methyltransferase / precorrin-2 dehydrogenase / sirohydrochlorin ferrochelatase: cysG.
Step 8: Sirohydrochlorin => Siroheme. Siroheme + 2 H+ <=> Fe2+ + Sirohydrochlorin (R02864, EC 4.99.1.4). Catalysed by uroporphyrin-III C-methyltransferase / precorrin-2 dehydrogenase / sirohydrochlorin ferrochelatase: cysG.

Reaction sequence 9
Step 1: Chorismate <=> 4-Hydroxybenzoate. Reaction R01302 (ubiC), as in step 1 of reaction sequence 5.
Step 2: 4-Hydroxybenzoate + all-trans-Polyprenyl diphosphate => 4-Hydroxy-3-polyprenylbenzoate. Reaction R05000 (ubiA), as in step 2 of reaction sequence 5.
Step 3: 4-Hydroxy-3-polyprenylbenzoate => 2-Polyprenylphenol. Reaction R04985 (ubiD, ubiX, pad1), as in step 3 of reaction sequence 5.
Step 4: 2-Polyprenylphenol => 2-Polyprenyl-6-hydroxyphenol. 2-Polyprenylphenol + Prephenate + Acceptor <=> 2-Polyprenyl-6-hydroxyphenol + Phenylpyruvate + CO2 + Reduced acceptor (R13439, EC 1.97.1.15). Catalysed by 2-(all-trans-polyprenyl)phenol 6-hydroxylase (prephenate) UbiU: yhbU (NCTC1_03470); 2-(all-trans-polyprenyl)phenol 6-hydroxylase (prephenate) UbiV: yhbV (NCTC1_03471).
Step 5: 2-Polyprenyl-6-hydroxyphenol => 2-Polyprenyl-6-methoxyphenol. Reaction R08769 (ubiG), as in step 5 of reaction sequence 5.
Step 6: 2-Polyprenyl-6-methoxyphenol => 2-Methoxy-6-all-trans-polyprenyl-1,4-benzoquinol. 2-Polyprenyl-6-methoxyphenol + Prephenate + Acceptor <=> 2-Methoxy-6-all-trans-polyprenyl-1,4-benzoquinol + Phenylpyruvate + CO2 + Reduced acceptor (R13440, EC 1.97.1.15). Catalysed by 2-(all-trans-polyprenyl)phenol 6-hydroxylase (prephenate) UbiU: yhbU; 2-(all-trans-polyprenyl)phenol 6-hydroxylase (prephenate) UbiV: yhbV.
Step 7: 2-Methoxy-6-all-trans-polyprenyl-1,4-benzoquinol => 5-Methoxy-2-methyl-3-(all-trans-polyprenyl)benzene-1,4-diol. Reaction R09737 (ubiE), as in step 7 of reaction sequence 5.
Step 8: 5-Methoxy-2-methyl-3-(all-trans-polyprenyl)benzene-1,4-diol => 3-Demethylubiquinol. 5-Methoxy-2-methyl-3-(all-trans-polyprenyl)benzene-1,4-diol + Prephenate + Acceptor <=> 3-Demethylubiquinol + Phenylpyruvate + CO2 + Reduced acceptor (R13441, EC 1.97.1.15). Catalysed by 2-(all-trans-polyprenyl)phenol 6-hydroxylase (prephenate) UbiU: yhbU; 2-(all-trans-polyprenyl)phenol 6-hydroxylase (prephenate) UbiV: yhbV.
Step 9: 3-Demethylubiquinol => Ubiquinol. Reaction R12657 (ubiG), as in step 9 of reaction sequence 5.

Reaction sequence 10
Step 1: D-Erythrose 4-phosphate <=> 4-Phospho-D-erythronate. D-Erythrose 4-phosphate + NAD+ + H2O <=> 4-Phospho-D-erythronate + NADH + H+ (R01825, EC 1.2.1.72). Catalysed by D-erythrose 4-phosphate dehydrogenase: epd (NCTC1_03204).

This pathway is Biosynthesis of cofactors - Shigella flexneri NCTC1 (serotype 2a).
KEGG pathway sft01240
Class: Pathway map
